One subsystem of blankName (saracardoso/Metabolic_Models), a genome-scale metabolic model of Homo sapiens: 8 reactions and 9 genes.

- H2O + phosphatidylinositol-4,5-bisphosphate → 1-phosphatidyl-1D-myo-inositol-5-phosphate + Pi in the nucleus. Phosphatidylinositol-3,4-Bisphosphate 4-Phosphatase (EC 3.1.3.66), no gene assigned. PMID 11756679, 7556092, 7567999, 9295334, 9356448. MetaNetX MNXR102717. Closed in the default model.
- 1-phosphatidyl-1D-myo-inositol-5-phosphate + H2O → PI pool + Pi in the nucleus. Phosphatidylinositol-3,4,5-Trisphosphate 3-Phosphatase (EC 3.1.3.67), no gene assigned. PMID 7556092, 9367831. MetaNetX MNXR103512. Closed in the default model.
- H2O + PI pool → H+ + inositol + phosphatidate-LD-PI pool in the cytosol. Phospholipase D (EC 3.1.4.4), encoded by PLD2. PMID 3135804. MetaNetX MNXR103861. Closed in the default model.
- H2O + PI pool → H+ + inositol + phosphatidate-LD-PI pool in the endoplasmic reticulum. Phospholipase D (EC 3.1.4.4), encoded by PLD1. PMID 3135804. MetaNetX MNXR103861. Closed in the default model.
- H2O + phosphatidylinositol-4,5-bisphosphate ⇌ Pi + 1-phosphatidyl-1D-myo-inositol-5-phosphate in the mitochondria. Phosphatidylinositol-3,4-Bisphosphate 4-Phosphatase (EC 3.1.3.66), encoded by OXSM. PMID 11756679, 7556092, 7567999, 9295334, 9356448. MetaNetX MNXR102717.
- ATP + 1-phosphatidyl-1D-myo-inositol-5-phosphate → ADP + H+ + phosphatidylinositol-4,5-bisphosphate in the mitochondria. 1-Phosphatidylinositol 4-Kinase (EC 2.7.1.67), encoded by PI4KB or PI4KA. PMID 10358929, 11493657, 7961848, 9211928. MetaNetX MNXR102819.
- ATP + phosphatidylinositol-3,5-bisphosphate → ADP + H+ + phosphatidylinositol-3,4,5-trisphosphate in the endoplasmic reticulum. 1-Phosphatidylinositol-4-Phosphate 5-Kinase (EC 2.7.1.68), encoded by PIP4K2A or PIP4K2C or PIP4K2B. PMID 10231032, 10358929, 11493657, 9211928. MetaNetX MNXR103589.
- H2O + phosphatidylinositol-3,4,5-trisphosphate ⇌ phosphatidylinositol-3,5-bisphosphate + Pi in the endoplasmic reticulum. Phosphatidylinositol-3,4,5-Trisphosphate 3-Phosphatase (EC 3.1.3.67), encoded by TPTE2. PMID 7556092. MetaNetX MNXR103860.

Genes: OXSM, PIP4K2A, PIP4K2C, PIP4K2B, PI4KB, PI4KA, TPTE2, PLD2, PLD1

Subsystem: Phosphatidylinositol phosphate metabolism